One subsystem of m9-EX_fru_e:10.0-deletion_crpContext_Model (extrevaro/e-merlin), a genome-scale metabolic model of Escherichia coli str. K-12 substr. MG1655: 4 reactions.
The model file names no subsystems; reactions are grouped by the subsystem or pathway that their identifiers have in BiGG, VMH, KEGG or MetaCyc, so a group may be only a fragment of its pathway.

Boundary reactions, cytosol, leaves the system: P-Cresol; 5'-deoxyribose; S-Adenosyl-4-methylthio-2-oxobutanoate; (2R,4S)-2-methyl-2,3,3,4-tetrahydroxytetrahydrofuran.

Subsystem: Intracellular demand